Nucleotides and nucleic acids in an organism or community that the file does not name
Subsystem of SRR9274875.asm1 (Gibbons-Lab/2021_microbiome_course_data), a genome-scale metabolic model of an organism or community that the file does not name. It holds 3 reactions and 2 genes.
The model file names no subsystems; reactions are grouped by the subsystem or pathway that their identifiers have in BiGG, VMH, KEGG or MetaCyc, so a group may be only a fragment of its pathway.

1. Phosphoribosylformylglycinamidine synthase (PRFGS_1), EC 6.3.5.3
   ATP + N2-Formyl-N1-(5-phospho-D-ribosyl)glycinamide + L-Glutamine + H2O => ADP + 2-(Formamido)-N1-(5-phospho-D-ribosyl)acetamidine + L-Glutamate + 2 H+ + Phosphate  (cytosol)
   Genes: k141_51_6

2. Phosphoribosylaminoimidazole synthetase (PRAIS_1), EC 6.3.3.1
   ATP + 2-(Formamido)-N1-(5-phospho-D-ribosyl)acetamidine => ADP + 5-amino-1-(5-phospho-D-ribosyl)imidazole + H+ + Phosphate  (cytosol)
   Genes: k141_51_10

3. Uricase (URIC), EC 1.7.3.3
   2 H2O + O2 + Urate => Allantoin + CO2 + Hydrogen peroxide  (cytosol)